Methane metabolism - Candidatus Kinetoplastidibacterium blastocrithidiae TCC012E
KEGG pathway kbt00680
Organism: Candidatus Kinetoplastidibacterium blastocrithidiae TCC012E (Prokaryotes > Bacteria > Betaproteobacteria > Kinetoplastidibacterium)
Derived from the reference map by orthology, which does not show that the pathway is active here.
Class: Metabolism > Energy metabolism

[Formaldehyde assimilation, xylulose monophosphate pathway (module M00344, partly present)]
1) Formaldehyde => Glycerone. Reaction R01440. No gene is listed for this step.
2) Glycerone => Glycerone phosphate. Reaction R01011. No gene is listed for this step.
3) Glycerone phosphate <=> D-Fructose 1,6-bisphosphate. D-Fructose 1,6-bisphosphate <=> Glycerone phosphate + D-Glyceraldehyde 3-phosphate (R01068, EC 4.1.2.13). Catalysed by fructose-bisphosphate aldolase, class II: BCUE_0355.
4) D-Fructose 1,6-bisphosphate => D-Fructose 6-phosphate. D-Fructose 1,6-bisphosphate + H2O <=> D-Fructose 6-phosphate + Orthophosphate (R00762, EC 3.1.3.11). Catalysed by fructose-1,6-bisphosphatase I: BCUE_0614.

[Further reactions]
Glycine => L-Serine. 5,10-Methylenetetrahydrofolate + Glycine + H2O <=> Tetrahydrofolate + L-Serine (R00945, EC 2.1.2.1). Catalysed by glycine hydroxymethyltransferase: BCUE_0023.
2-Phospho-D-glycerate <=> Phosphoenolpyruvate. 2-Phospho-D-glycerate <=> Phosphoenolpyruvate + H2O (R00658, EC 4.2.1.11). Catalysed by enolase 1/2/3: BCUE_0705.
Phosphoenolpyruvate => Oxaloacetate. Orthophosphate + Oxaloacetate <=> H2O + Phosphoenolpyruvate + CO2 (R00345, EC 4.1.1.31). Catalysed by phosphoenolpyruvate carboxylase: BCUE_0296.
Acetate <=> Acetyl-CoA. ATP + Acetate + CoA <=> AMP + Diphosphate + Acetyl-CoA (R00235, EC 6.2.1.1). Catalysed by acetyl-CoA synthetase: BCUE_0711.
3-Phosphonooxypyruvate => O-Phospho-L-serine. O-Phospho-L-serine + 2-Oxoglutarate <=> 3-Phosphonooxypyruvate + L-Glutamate (R04173, EC 2.6.1.52). Catalysed by phosphoserine aminotransferase: BCUE_0692.
L-Serine => 5,10-Methylenetetrahydromethanopterin. L-Serine + 5,6,7,8-Tetrahydromethanopterin <=> 5,10-Methylenetetrahydromethanopterin + Glycine + H2O (R09099, EC 2.1.2.1). Catalysed by glycine hydroxymethyltransferase: BCUE_0023.
2-Phospho-D-glycerate <=> 3-Phospho-D-glycerate (R01518, EC 5.4.2.11). Catalysed by 2,3-bisphosphoglycerate-dependent phosphoglycerate mutase: BCUE_0060.
Pyruvate => Phosphoenolpyruvate. ATP + Pyruvate + H2O <=> AMP + Phosphoenolpyruvate + Orthophosphate (R00199, EC 2.7.9.2). Catalysed by pyruvate, water dikinase: BCUE_0572.
